One subsystem of blankName (saracardoso/Metabolic_Models), a genome-scale metabolic model of Homo sapiens: 118 reactions and 159 genes.

1. MAR03965, EC 3.6.1.23
   dUDP + H2O → dUMP + H+ + Pi  (cytosol)
   Genes: DUT
   Rhea 64973, 64972; MetaNetX MNXR101932

2. MAR03968, EC 2.7.4.9
   ADP + dUDP ⇌ ATP + dUMP  (cytosol)
   Genes: DTYMK
   Rhea 30658, 30655; KEGG R02098; MetaNetX MNXR105160

3. MAR03966, EC 3.6.1.19
   ATP + H2O → AMP + H+ + PPi  (mitochondria)
   Genes: ITPA
   Rhea 14246, 14245; KEGG R00087

4. MAR03967, EC 2.7.4.14
   CDP + GDP ⇌ CMP + GTP  (cytosol)
   Genes: CMPK1
   MetaNetX MNXR97056

5. MAR03999, EC 3.6.1.5
   ADP + H2O → AMP + H+ + Pi  (extracellular)
   Genes: ENTPD1 or ENTPD3 or ENTPD8
   Evidence: PMID 11278936
   Rhea 61437, 61436; KEGG R00122; MetaNetX MNXR96129 Closed in the default model.

6. MAR04024, EC 2.7.4.14, 2.7.4.25
   ADP + CDP ⇌ ATP + CMP  (cytosol)
   Genes: CMPK1
   Evidence: PMID 10462544, 11912132, 132087, 7581800, 8867780
   Rhea 11603, 11600; KEGG R00512; MetaNetX MNXR97047

7. MAR04026, EC 2.7.4.14
   ADP + CDP ⇌ ATP + CMP  (mitochondria)
   Genes: CMPK2
   Evidence: PMID 10462544, 11912132, 132087, 7581800, 8867780
   Rhea 11603, 11600; KEGG R00512; MetaNetX MNXR97047

8. MAR04054, EC 2.7.1.21
   ATP + thymidine → ADP + dTMP + H+  (cytosol)
   Genes: TK1
   Evidence: PMID 1063125, 14519855, 3457791
   Rhea 19130, 19129; KEGG R01567; MetaNetX MNXR104885

9. MAR04061, EC 3.6.1.39, 3.6.1.5
   H2O + UTP → H+ + Pi + UDP  (extracellular)
   Genes: ENTPD1 or ENTPD3 or ENTPD8
   Evidence: PMID 15652174, 16752921, 17095758
   Rhea 64901, 64900; KEGG R00159; MetaNetX MNXR101933

10. MAR04083
   adenosine + ATP → ADP + AMP + H+  (mitochondria)
   Genes: ADK or DCK
   Rhea 20825, 20824; KEGG R00185; MetaNetX MNXR95456

11. MAR04136, EC 3.6.5.1, 3.6.5.2, 3.6.5.3, 3.6.5.4, 3.6.5.5, 3.6.5.6
   GTP + H2O → GDP + H+ + Pi  (extracellular)
   Genes: ENTPD2 or DNM2 or DNM1L or EEF1A2 or DNM1 or ENTPD1 or EFL1 or EEF1A1 or GFM2 or EEF2 or ENTPD3 or GFM1 or CANT1 or TUFM or ENTPD5 or ENTPD8 or ENTPD4 or ENTPD6 or DNM3
   Evidence: PMID 15652174, 16752921, 17095758
   Rhea 19670, 19669; KEGG R00335; MetaNetX MNXR102043

12. MAR04180, EC 2.7.1.48
   ATP + cytidine → ADP + CMP + H+  (cytosol)
   Genes: UCK1 or UCK2 or UCKL1
   Evidence: PMID 132087, 64250
   Rhea 24675, 24674; KEGG R00513; MetaNetX MNXR97041

13. MAR04185, EC 2.7.7.4
   ATP + H+ + sulfate → adenylyl sulfate + PPi  (cytosol)
   Genes: PAPSS1 or PAPSS2
   Evidence: PMID 10679223
   KEGG R00529; MetaNetX MNXR104240 Closed in the default model.

14. MAR04186, EC 2.7.1.25
   adenylyl sulfate + ATP → ADP + H+ + PAPS  (cytosol)
   Genes: PAPSS1 or PAPSS2
   Evidence: PMID 10679223, 11931637
   KEGG R00509; MetaNetX MNXR95159 Closed in the default model.

15. MAR04342, EC 3.6.1.5, 3.6.1.6
   H2O + IDP → H+ + IMP + Pi  (extracellular)
   Genes: ENTPD2 or ENTPD1 or ENTPD3 or CANT1 or ENTPD5 or ENTPD8 or ENTPD4 or ENTPD6
   Evidence: PMID 15652174, 16752921, 17095758
   Rhea 35208, 35207; KEGG R00961; MetaNetX MNXR100807 Closed in the default model.

16. MAR04344, EC 1.3.1.1
   5,6-Dihydrouracil + NAD+ ⇌ H+ + NADH + uracil  (cytosol)
   Evidence: PMID 1260500
   Rhea 20192, 20189; KEGG R00977; MetaNetX MNXR97816

17. MAR04680, EC 2.4.2.3
   2-deoxy-D-ribose-1-phosphate + uracil ⇌ deoxyuridine + Pi  (cytosol)
   Genes: UPP2 or UPP1
   Evidence: PMID 14038100, 14156740, 6198074, 7838140
   KEGG R02484; MetaNetX MNXR97818

18. MAR04641, EC 2.7.1.21
   ATP + deoxyuridine → ADP + dUMP + H+  (cytosol)
   Genes: TK1
   Evidence: PMID 1063125, 16630572, 3457791
   KEGG R02099; MetaNetX MNXR97817 Closed in the default model.

19. MAR04483, EC 2.7.1.21
   ATP + thymidine → ADP + dTMP + H+  (mitochondria)
   Genes: TK2
   Evidence: PMID 1063125, 14519855, 3457791
   Rhea 19130, 19129; KEGG R01567; MetaNetX MNXR104885

20. MAR04516, EC 3.6.1.12
   dCDP + H2O → dCMP + H+ + Pi  (cytosol)
   Genes: DCTPP1
   Evidence: PMID 6121703
   Rhea 64953, 64952; KEGG R01667; MetaNetX MNXR101930 Closed in the default model.

21. MAR04507, EC 3.5.4.12
   dCMP + H2O → dUMP + NH3  (cytosol)
   Genes: DCTD
   Evidence: PMID 8448179
   Rhea 22925, 22924; KEGG R01663; MetaNetX MNXR97185

22. MAR08450, EC 2.7.4.14
   dCDP + dGDP ⇌ dCMP + dGTP  (cytosol)
   Genes: CMPK1
   MetaNetX MNXR97049

23. MAR08452, EC 2.7.4.14
   2 dCDP ⇌ dCMP + dCTP  (cytosol)
   Genes: CMPK1
   MetaNetX MNXR97050

24. MAR08454, EC 2.7.4.14
   dADP + dCDP ⇌ dATP + dCMP  (cytosol)
   Genes: CMPK1
   MetaNetX MNXR97051

25. MAR07160, EC 2.7.7.7
   0.3 dATP + 0.2 dCTP + 0.2 dGTP + 0.3 dTTP → DNA + PPi  (cytosol)
   Genes: (POLE4 and POLE3) or (POLD1 and POLD3 and POLD2 and POLD4) or (POLA2 and POLA1) or (POLA2 and POLD1 and POLD3 and POLE2 and POLA1 and POLD2 and POLE4 and POLE3 and POLD4 and POLE) or REV3L or POLQ or POLB or POLI or RFC5 or TENT4A or POLK or POLM or POLN or MYBBP1A or POLG or POLL or POLH or POLG2
   KEGG R00379

26. MAR07163, EC 3.1.11.2
   DNA + H2O → 0.3 dAMP + 0.2 dCMP + 0.2 dGMP + 0.3 dTMP + H+  (cytosol)
   Genes: (RAD1 and RAD9A) or ATRIP or TREX2 or TREX1 Closed in the default model.

27. MAR08456, EC 2.7.4.14
   dCDP + UDP ⇌ dCMP + UTP  (cytosol)
   Genes: CMPK1
   MetaNetX MNXR97052

28. MAR08463, EC 2.7.4.14
   CDP + dCDP ⇌ CTP + dCMP  (cytosol)
   Genes: CMPK1
   MetaNetX MNXR97056

29. MAR07161, EC 2.7.7.6, 2.7.7.19, 2.7.7.52
   0.18 ATP + 0.3 CTP + 0.34 GTP + 0.18 UTP → PPi + RNA  (cytosol)
   Genes: (POLR3G or POLR3GL) and (PAPOLA or PAPOLG or TENT2 or PAPOLB) and (TUT7 or TUT4 or TUT1) and POLR2J and POLR3B and POLR2B and POLR3E and POLR1H and POLR1A and POLR2E and POLRMT and POLR2F and POLR3H and POLR2C and POLR2I and MTPAP and POLR1B and POLR3F and POLR1E and POLR2D and POLR2K and POLR3A and POLR3K and POLR2H and POLR2G and POLR3D and POLR1C and POLR2L and POLR2A and POLR3C and POLR1D
   KEGG R00444 Closed in the default model.

30. MAR07164, EC 3.1.11.2
   H2O + RNA → 0.18 AMP + 0.3 CMP + 0.34 GMP + H+ + 0.18 UMP  (cytosol)
   Genes: (RAD1 and RAD9A) or ATRIP or TREX2 or TREX1 Closed in the default model.

31. MAR07863, EC 2.7.4.14
   CDP + UDP ⇌ CTP + UMP  (cytosol)
   Genes: CMPK1
   MetaNetX MNXR105119

32. MAR08465, EC 2.7.4.14
   2 CDP ⇌ CMP + CTP  (cytosol)
   Genes: CMPK1
   MetaNetX MNXR96876

33. MAR07865, EC 2.7.4.14
   2 UDP ⇌ UMP + UTP  (cytosol)
   Genes: CMPK1
   MetaNetX MNXR105120

34. MAR07867, EC 2.7.4.14
   GDP + UDP ⇌ GTP + UMP  (cytosol)
   Genes: CMPK1
   MetaNetX MNXR105121

35. MAR07869, EC 2.7.4.14
   dADP + UDP ⇌ dATP + UMP  (cytosol)
   Genes: CMPK1
   MetaNetX MNXR105122

36. MAR08469, EC 2.7.4.14
   CDP + dADP ⇌ CMP + dATP  (cytosol)
   Genes: CMPK1
   MetaNetX MNXR97059

37. MAR07871, EC 2.7.4.14
   dCDP + UDP ⇌ dCTP + UMP  (cytosol)
   Genes: CMPK1
   MetaNetX MNXR105123

38. MAR08471, EC 2.7.4.14
   CDP + dCDP ⇌ CMP + dCTP  (cytosol)
   Genes: CMPK1
   MetaNetX MNXR97060

39. MAR07873, EC 2.7.4.14
   dGDP + UDP ⇌ dGTP + UMP  (cytosol)
   Genes: CMPK1
   MetaNetX MNXR105124

40. MAR08448, EC 2.7.4.14
   CDP + dGDP ⇌ CMP + dGTP  (cytosol)
   Genes: CMPK1
   MetaNetX MNXR97048

41. MAR08467, EC 2.7.4.14
   CDP + UDP ⇌ CMP + UTP  (cytosol)
   Genes: CMPK1
   MetaNetX MNXR97058

42. MAR04601, EC 2.7.1.113
   ATP + deoxyguanosine → ADP + dGMP + H+  (mitochondria)
   Genes: DGUOK
   Evidence: PMID 15748706
   KEGG R01967; MetaNetX MNXR97323

43. MAR08481
   dADP + dGDP ⇌ dATP + dGMP  (mitochondria)
   MetaNetX MNXR97324

44. MAR04633, EC 2.7.1.76
   ATP + deoxyadenosine → ADP + dAMP + H+  (cytosol)
   Genes: ADA
   Evidence: PMID 11812127, 202960
   KEGG R02089; MetaNetX MNXR97079

45. MAR04806, EC 2.1.2.2
   10-formyl-THF + GAR → H+ + N-formyl-GAR + THF  (cytosol)
   Genes: GART
   Evidence: PMID 11381136, 4084560, 9265631
   KEGG R04325; MetaNetX MNXR99623

46. MAR05394, EC 3.5.4.15
   guanosine + H2O → NH3 + xanthosine  (cytosol)
   Evidence: PMID 10348987, 14725335
   KEGG R02145; MetaNetX MNXR105466 Closed in the default model.

47. MAR07162, EC 2.7.7.8
   0.18 ADP + 0.3 CDP + 0.34 GDP + 0.18 UDP → Pi + RNA  (cytosol)
   Genes: (POLR3G or POLR3GL) and (PAPOLA or PAPOLG or TENT2 or PAPOLB) and (TUT7 or TUT4 or TUT1) and POLR2J and POLR3B and POLR2B and POLR3E and POLR1H and POLR1A and POLR2E and POLRMT and POLR2F and POLR3H and POLR2C and POLR2I and MTPAP and POLR1B and POLR3F and POLR1E and POLR2D and POLR2K and POLR3A and POLR3K and POLR2H and POLR2G and POLR3D and POLR1C and POLR2L and POLR2A and POLR3C and POLR1D

48. MAR07713, EC 3.1.3.5
   AMP + H2O → adenosine + Pi  (lysosome)
   Genes: NT5C2 or NT5C1A or NT5C3A or NT5C or NT5E or NT5C3B or NT5C1B or NT5M or NT5C1B-RDH14
   Rhea 29376, 29375; KEGG R00183; MetaNetX MNXR102037 Closed in the default model.

49. MAR07716, EC 3.1.3.5
   H2O + UMP → Pi + uridine  (lysosome)
   Genes: NT5C2 or NT5C1A or NT5C3A or NT5C or NT5E or NT5C3B or NT5C1B or NT5M or NT5C1B-RDH14
   Rhea 29360, 29359; KEGG R00963; MetaNetX MNXR102032 Closed in the default model.

50. MAR07721, EC 3.1.3.5
   CMP + H2O → cytidine + Pi  (lysosome)
   Genes: NT5C2 or NT5C1A or NT5C3A or NT5C or NT5E or NT5C3B or NT5C1B or NT5M or NT5C1B-RDH14
   Rhea 29368, 29367; KEGG R00511; MetaNetX MNXR102034 Closed in the default model.

51. MAR07725, EC 3.1.3.-
   dTMP + H2O → Pi + thymidine  (lysosome)
   Genes: NT5C2 or NT5C1A or NT5C3A or NT5C or NT5E or NT5C3B or NT5C1B or NT5M or NT5C1B-RDH14
   Rhea 11081, 11080; KEGG R01569; MetaNetX MNXR102035 Closed in the default model.

52. MAR07728, EC 3.1.3.5
   GMP + H2O → guanosine + Pi  (lysosome)
   Genes: NT5C2 or NT5C1A or NT5C3A or NT5C or NT5E or NT5C3B or NT5C1B or NT5M or NT5C1B-RDH14
   Rhea 27715, 27714; KEGG R01227; MetaNetX MNXR100381 Closed in the default model.

53. MAR07800, EC 2.7.4.3
   ADP + GDP → AMP + GTP  (cytosol)
   Genes: AK5
   Rhea 29866, 29863; MetaNetX MNXR95452 Closed in the default model.

54. MAR07801, EC 2.7.4.10
   ADP + GDP ⇌ AMP + GTP  (mitochondria)
   Genes: AK3
   Rhea 29866, 29863; MetaNetX MNXR95452

55. MAR07802, EC 2.7.4.3
   2 dADP → dAMP + dATP  (cytosol)
   Genes: AK5
   MetaNetX MNXR95454 Closed in the default model.

56. MAR07866, EC 2.7.4.14
   2 UDP ⇌ UMP + UTP  (nucleus)
   Genes: CMPK1
   MetaNetX MNXR105120

57. MAR07864, EC 2.7.4.14
   CDP + UDP ⇌ CTP + UMP  (nucleus)
   Genes: CMPK1
   MetaNetX MNXR105119

58. MAR07885, EC 2.7.4.6
   ADP + CTP → ATP + CDP  (nucleus)
   Genes: NME1-NME2 or NME1 or NME2
   Rhea 25240, 25237; KEGG R00570; MetaNetX MNXR101936 Closed in the default model.

59. MAR08449, EC 2.7.4.14
   CDP + dGDP ⇌ CMP + dGTP  (nucleus)
   Genes: CMPK1
   MetaNetX MNXR97049

60. MAR07874, EC 2.7.4.14
   dGDP + UDP ⇌ dGTP + UMP  (nucleus)
   Genes: CMPK1
   MetaNetX MNXR105124

61. MAR07888, EC 2.7.4.6
   ADP + dGTP → ATP + dGDP  (nucleus)
   Genes: NME1-NME2 or NME1 or NME2
   Rhea 27693, 27690; KEGG R01857; MetaNetX MNXR96118 Closed in the default model.

62. MAR08451, EC 2.7.4.14
   dCDP + dGDP ⇌ dCMP + dGTP  (nucleus)
   Genes: CMPK1
   MetaNetX MNXR97050

63. MAR08453, EC 2.7.4.14
   2 dCDP ⇌ dCMP + dCTP  (nucleus)
   Genes: CMPK1
   MetaNetX MNXR97051

64. MAR08455, EC 2.7.4.14
   dADP + dCDP ⇌ dATP + dCMP  (nucleus)
   Genes: CMPK1
   MetaNetX MNXR97052

65. MAR07870, EC 2.7.4.14
   dADP + UDP ⇌ dATP + UMP  (nucleus)
   Genes: CMPK1
   MetaNetX MNXR105122

66. MAR07892, EC 2.7.4.6
   ADP + dATP → ATP + dADP  (nucleus)
   Genes: NME1-NME2 or NME1 or NME2
   Rhea 27677, 27674; KEGG R01137; MetaNetX MNXR101940 Closed in the default model.

67. MAR08470, EC 2.7.4.14
   CDP + dADP ⇌ CMP + dATP  (nucleus)
   Genes: CMPK1
   MetaNetX MNXR97060

68. MAR07868, EC 2.7.4.14
   GDP + UDP ⇌ GTP + UMP  (nucleus)
   Genes: CMPK1
   MetaNetX MNXR105121

69. MAR07872, EC 2.7.4.14
   dCDP + UDP ⇌ dCTP + UMP  (nucleus)
   Genes: CMPK1
   MetaNetX MNXR105123

70. MAR07891, EC 2.7.4.6
   ADP + dCTP → ATP + dCDP  (nucleus)
   Genes: NME1-NME2 or NME1 or NME2
   Rhea 27681, 27678; KEGG R02326; MetaNetX MNXR101939 Closed in the default model.

71. MAR08457, EC 2.7.4.14
   dCDP + UDP ⇌ dCMP + UTP  (nucleus)
   Genes: CMPK1
   MetaNetX MNXR97047

72. MAR08459, EC 2.7.4.14
   ADP + dCDP ⇌ ATP + dCMP  (nucleus)
   Genes: CMPK1
   Rhea 25097, 25094; KEGG R01665; MetaNetX MNXR97056

73. MAR08460, EC 2.7.4.14
   CDP + dCDP ⇌ CTP + dCMP  (nucleus)
   Genes: CMPK1
   MetaNetX MNXR97057

74. MAR08466, EC 2.7.4.14
   2 CDP ⇌ CMP + CTP  (nucleus)
   Genes: CMPK1
   MetaNetX MNXR97058

75. MAR08462, EC 2.7.4.14
   dCDP + GDP ⇌ dCMP + GTP  (nucleus)
   Genes: CMPK1
   MetaNetX MNXR97054

76. MAR08478, EC 2.7.1.74
   ADP + dCMP + H+ ⇌ ATP + deoxycytidine  (nucleus)
   Genes: DCK
   KEGG R01666; MetaNetX MNXR97184

77. MAR08479, EC 2.7.1.74
   dCMP + H+ + UDP ⇌ deoxycytidine + UTP  (nucleus)
   Genes: DCK
   MetaNetX MNXR97185

78. MAR08480, EC 3.5.4.5
   deoxycytidine + H2O → deoxyuridine + NH3  (nucleus)
   Genes: AICDA
   KEGG R02485; MetaNetX MNXR97208 Closed in the default model.

79. MAR07884, EC 2.7.4.6
   ADP + UTP → ATP + UDP  (nucleus)
   Genes: NME1-NME2 or NME1 or NME2
   Rhea 25101, 25098; KEGG R00156; MetaNetX MNXR101935 Closed in the default model.

80. MAR08468, EC 2.7.4.14
   CDP + UDP ⇌ CMP + UTP  (nucleus)
   Genes: CMPK1
   MetaNetX MNXR97059

81. MAR08472, EC 2.7.4.14
   CDP + dCDP ⇌ CMP + dCTP  (nucleus)
   Genes: CMPK1

82. MAR07876, EC 2.7.4.14
   ADP + UDP ⇌ ATP + UMP  (nucleus)
   Genes: CMPK1
   Rhea 24403, 24400; KEGG R00158; MetaNetX MNXR105118

83. MAR08458, EC 2.7.4.14
   ADP + CDP ⇌ ATP + CMP  (nucleus)
   Genes: CMPK1
   Rhea 11603, 11600; KEGG R00512; MetaNetX MNXR97053

84. MAR08464, EC 2.7.4.14
   CDP + GDP ⇌ CMP + GTP  (nucleus)
   Genes: CMPK1
   MetaNetX MNXR96876

85. MAR07875, EC 2.7.4.14
   ADP + UDP → ATP + UMP  (mitochondria)
   Genes: CMPK2
   Rhea 24403, 24400; KEGG R00158; MetaNetX MNXR105118 Closed in the default model.

86. MAR07717
   H2O + UMP → Pi + uridine  (mitochondria)
   Genes: NT5C2 or NT5C1A or NT5C3A or NT5C or NT5E or NT5C3B or NT5C1B or NT5M or NT5C1B-RDH14
   Rhea 29360, 29359; KEGG R00963; MetaNetX MNXR102032 Closed in the default model.

87. MAR07878, EC 2.7.4.6
   ADP + dITP → ATP + dIDP  (cytosol)
   Genes: NME1-NME2 or NME3 or NME4 or NME5 or NME7 or NME6 or NME1 or NME2
   Rhea 30942, 30939; KEGG R03530; MetaNetX MNXR101934 Closed in the default model.

88. MAR07879, EC 3.6.1.19
   dITP + H2O → dIMP + H+ + PPi  (cytosol)
   Genes: ITPA
   Rhea 28343, 28342; MetaNetX MNXR102050

89. MAR07880, EC 3.1.3.-
   dIMP + H2O → deoxyinosine + Pi  (cytosol)
   Genes: NT5C
   MetaNetX MNXR102031

90. MAR07881, EC 2.7.4.6
   ADP + dITP → ATP + dIDP  (nucleus)
   Genes: NME1-NME2 or NME1 or NME2
   Rhea 30942, 30939; KEGG R03530; MetaNetX MNXR101934 Closed in the default model.

91. MAR07882, EC 2.7.4.6
   ADP + GTP → ATP + GDP  (nucleus)
   Genes: NME1-NME2 or NME1 or NME2
   Rhea 27689, 27686; KEGG R00330; MetaNetX MNXR96119 Closed in the default model.

92. MAR07883, EC 2.7.4.6
   ADP + UTP → ATP + UDP  (mitochondria)
   Genes: NME1-NME2 or NME3 or NME4 or NME5 or NME7 or AK9 or NME6 or NME1 or NME2
   Rhea 25101, 25098; KEGG R00156; MetaNetX MNXR101935 Closed in the default model.

93. MAR07886, EC 2.7.4.6
   ADP + dTTP ⇌ ATP + dTDP  (mitochondria)
   Genes: NME1-NME2 or NME3 or NME4 or NME5 or NME7 or AK9 or NME6 or NME1 or NME2
   Rhea 27685, 27682; KEGG R02093; MetaNetX MNXR101937

94. MAR07887, EC 2.7.4.6
   ADP + dTTP → ATP + dTDP  (nucleus)
   Genes: NME1-NME2 or NME1 or NME2
   Rhea 27685, 27682; KEGG R02093; MetaNetX MNXR101937 Closed in the default model.

95. MAR07889, EC 2.7.4.6
   ADP + dUTP → ATP + dUDP  (nucleus)
   Genes: NME1-NME2 or NME1 or NME2
   Rhea 28585, 28582; KEGG R02331; MetaNetX MNXR101938 Closed in the default model.

96. MAR07890, EC 2.7.4.6
   ADP + dCTP ⇌ ATP + dCDP  (mitochondria)
   Genes: NME1-NME2 or NME3 or NME4 or NME5 or NME7 or AK9 or NME6 or NME1 or NME2
   Rhea 27681, 27678; KEGG R02326; MetaNetX MNXR101939

97. MAR07893, EC 2.7.4.6
   ADP + ITP → ATP + IDP  (nucleus)
   Genes: NME1-NME2 or NME1 or NME2
   Rhea 30350, 30347; KEGG R00722; MetaNetX MNXR101941 Closed in the default model.

98. MAR08083, EC 3.1.4.35
   cGMP + H2O → GMP + H+  (nucleus)
   Genes: PDE4A or PDE8A or PDE6C or PDE4C or PDE10A or PDE8B or PDE4D or PDE1A or PDE1B or PDE11A or PDE6A or PDE6B or IL18BP or PDE5A or PDE6H or PDE3B or PDE1C or PDE6D or PDE9A or PDE7B or PDE3A or PDE4B or PDE6G or PDE2A or PDE7A
   KEGG R01234; MetaNetX MNXR100078 Closed in the default model.

99. MAR08085, EC 3.1.4.17
   cGMP + H2O → GMP + H+  (Golgi apparatus)
   Genes: PDE4A or PDE8A or PDE6C or PDE4C or PDE10A or PDE8B or PDE4D or PDE1A or PDE1B or PDE11A or PDE6A or PDE6B or IL18BP or PDE5A or PDE6H or PDE3B or PDE1C or PDE6D or PDE9A or PDE7B or PDE3A or PDE4B or PDE6G or PDE2A or PDE7A
   KEGG R01234; MetaNetX MNXR100078 Closed in the default model.

100. MAR08087, EC 3.1.4.17
   cAMP + H2O → AMP + H+  (Golgi apparatus)
   Genes: PDE4A or PDE8A or PDE6C or PDE4C or PDE10A or PDE8B or PDE4D or PDE1A or PDE1B or PDE11A or PDE6A or PDE6B or IL18BP or PDE5A or PDE6H or PDE3B or PDE1C or PDE6D or PDE9A or PDE7B or PDE3A or PDE4B or PDE6G or PDE2A or PDE7A
   KEGG R00191; MetaNetX MNXR95886 Closed in the default model.

101. MAR08443, EC 3.6.1.13
   ADP-glucose + H2O → AMP + glucose-1-phosphate + 2 H+  (cytosol)
   Genes: NUDT5 or ADPRM or NUDT9
   KEGG R00951; MetaNetX MNXR95478

102. MAR08444, EC 3.6.1.13
   ADP-mannose + H2O → AMP + 2 H+ + mannose-1-phosphate  (cytosol)
   Genes: NUDT5 or ADPRM or NUDT9
   KEGG R02677; MetaNetX MNXR95479

103. MAR08445
   ATP + cytidine → ADP + CMP + H+  (mitochondria)
   Genes: UCK1 or UCK2 or UCKL1
   Rhea 24675, 24674; KEGG R00513; MetaNetX MNXR97039

104. MAR08446, EC 3.5.4.5
   cytidine + H2O → NH3 + uridine  (nucleus)
   Genes: AICDA
   KEGG R01878; MetaNetX MNXR97043 Closed in the default model.

105. MAR08461, EC 2.7.4.3
   dCDP + GDP → dCMP + GTP  (cytosol)
   Genes: AK5
   MetaNetX MNXR97057 Closed in the default model.

106. MAR08473, EC 3.5.4.4
   deoxyadenosine + H2O → deoxyinosine + NH3  (extracellular)
   Genes: ADA
   KEGG R02556; MetaNetX MNXR97079

107. MAR08474, EC 3.6.1.5, 3.6.1.6, 3.6.1.42
   ATP + 2 H2O → AMP + 2 H+ + 2 Pi  (extracellular)
   Genes: ENTPD2 or ENTPD1 or ENTPD3 or CANT1 or ENTPD5 or ENTPD8 or ENTPD4 or ENTPD6
   Rhea 20989, 20988; KEGG R00085; MetaNetX MNXR96128 Closed in the default model.

108. MAR08477
   ADP + dCMP + H+ ⇌ ATP + deoxycytidine  (mitochondria)
   Genes: DCK
   KEGG R01666; MetaNetX MNXR95433

109. MAR08482, EC 1.8.1.9
   H+ + NADPH + oxidized thioredoxin → NADP+ + thioredoxin  (mitochondria)
   Genes: TXNRD2 or TXNRD3 or TXNRD1
   KEGG R02016; MetaNetX MNXR104766 Closed in the default model.

110. MAR08483, EC 3.6.1.23
   dUTP + H2O → dUMP + H+ + PPi  (nucleus)
   Genes: DUT
   Rhea 10249, 10248; KEGG R02100; MetaNetX MNXR97869

111. MAR08485, EC 3.6.1.6
   H2O + UDP → H+ + Pi + UMP  (Golgi apparatus)
   Genes: CANT1 or ENTPD4 or ENTPD6
   Rhea 64877, 64876; KEGG R00155; MetaNetX MNXR101931

112. MAR08486, EC 2.4.2.1
   adenosine + Pi → adenine + ribose-1-phosphate  (cytosol)
   Genes: PNP
   KEGG R01561; MetaNetX MNXR103343 Closed in the default model.

113. MAR08487, EC 3.1.3.5
   H2O + UMP → Pi + uridine  (extracellular)
   Genes: NT5C3A or NT5E
   Rhea 29360, 29359; KEGG R00963; MetaNetX MNXR102032 Closed in the default model.

114. MAR08488, EC 3.6.1.19
   H2O + XTP → H+ + PPi + xanthosine-5-phosphate  (cytosol)
   Genes: ITPA
   KEGG R02720; MetaNetX MNXR102051

115. MAR08489, EC 3.6.1.19
   H2O + ITP → H+ + IMP + PPi  (cytosol)
   Genes: ITPA
   Rhea 29400, 29399; KEGG R00720; MetaNetX MNXR102056

116. MAR04640, EC 2.7.4.4, 2.7.4.9
   ATP + dUMP → ADP + dUDP  (mitochondria)
   Genes: DTYMK
   Evidence: PMID 13363863, 13363863
   Rhea 30656, 30655; KEGG R02098; MetaNetX MNXR105160 Closed in the default model.

117. MAR06625, EC 2.7.1.21
   ATP + deoxyuridine → ADP + dUMP + H+  (mitochondria)
   Genes: TK2
   KEGG R02099; MetaNetX MNXR97817 Closed in the default model.

118. MAR06626, EC 3.1.3.-
   dUMP + H2O → deoxyuridine + Pi  (mitochondria)
   Genes: NT5C or NT5M
   KEGG R02102; MetaNetX MNXR102028

Genes: DUT, ITPA, CMPK1, DTYMK, ENTPD1, ENTPD3, ENTPD8, CMPK2, TK1, ADK, DCK, ENTPD2, DNM2, DNM1L, EEF1A2, DNM1, EFL1, EEF1A1, GFM2, EEF2, GFM1, CANT1, TUFM, ENTPD5, ENTPD4, ENTPD6, DNM3, UCK1, UCK2, UCKL1, PAPSS1, PAPSS2, TK2, DCTD, DCTPP1, DGUOK, ADA, UPP2, UPP1, GART, NT5C, NT5M, POLE4, POLE3, POLD1, POLD3, POLD2, POLD4, POLA2, POLA1, POLE2, POLE, REV3L, POLQ, POLB, POLI, RFC5, TENT4A, POLK, POLM, POLN, MYBBP1A, POLG, POLL, POLH, POLG2, POLR3G, POLR3GL, PAPOLA, PAPOLG, TENT2, PAPOLB, TUT7, TUT4, TUT1, POLR2J, POLR3B, POLR2B, POLR3E, POLR1H, POLR1A, POLR2E, POLRMT, POLR2F, POLR3H, POLR2C, POLR2I, MTPAP, POLR1B, POLR3F, POLR1E, POLR2D, POLR2K, POLR3A, POLR3K, POLR2H, POLR2G, POLR3D, POLR1C, POLR2L, POLR2A, POLR3C, POLR1D, RAD1, RAD9A, ATRIP, TREX2, TREX1, NT5C2, NT5C1A, NT5C3A, NT5E, NT5C3B, NT5C1B, NT5C1B-RDH14, AK5, AK3, NME1-NME2, NME3, NME4, NME5, NME7, NME6, NME1, NME2, AK9, PDE4A, PDE8A, PDE6C, PDE4C, PDE10A, PDE8B, PDE4D, PDE1A, PDE1B, PDE11A, PDE6A, PDE6B, IL18BP, PDE5A, PDE6H, PDE3B, PDE1C, PDE6D, PDE9A, PDE7B, PDE3A, PDE4B, PDE6G, PDE2A, PDE7A, NUDT5, ADPRM, NUDT9, AICDA, TXNRD2, TXNRD3, TXNRD1, PNP

Subsystem: Nucleotide metabolism